Biotin metabolism in Corynebacterium pseudotuberculosis
Subsystem of 1719.86 (emmamglass/Bacterial_Pathogens_GENRE_Database), a genome-scale metabolic model of Corynebacterium pseudotuberculosis. It holds 6 reactions and 8 genes.
The model file names no subsystems; reactions are grouped by the subsystem or pathway that their identifiers have in BiGG, VMH, KEGG or MetaCyc, so a group may be only a fragment of its pathway.
Identifiers like dga:DEGR_01000 are KEGG genes, often of other species, which seem to stand in for this genome's matching genes.

1. Biotin:CoA ligase (AMP-forming), EC 6.2.1.11, 6.3.4.10, 6.3.4.11
   BIOT + ATP -> Biotinyl-5-AMP + PPi  (cytosol)
   Genes: dga:DEGR_01000 or cpl:Cp3995_0497

2. Biotinyl-5'-AMP:apo-[carboxylase] ligase (AMP-forming), EC 6.3.4.10, 6.3.4.11, 6.3.4.15
   Apo-[carboxylase] + Biotinyl-5-AMP <-> Holo-[carboxylase] + AMP + 2 H+  (cytosol)
   Genes: dga:DEGR_01000 or cpl:Cp3995_0497

3. 6-Carboxyhyxanoate:CoA ligase (AMP-forming), EC 6.2.1.14
   Pimelate + ATP + CoA -> Pimeloyl-CoA + PPi + AMP + H+  (cytosol)
   Genes: cpl:Cp3995_1206

4. 6-Carboxyhexanoyl-Coa:L-Alanine C-Carboxyhexanoyltransferase (Decarboxylating), EC 2.3.1.47
   L-Alanine + H+ + Pimeloyl-CoA <-> 8-Amino-7-oxononanoate + CoA + CO2  (cytosol)
   Genes: cpl:Cp3995_1207

5. 7,8-diaminonanoate transaminase, EC 2.6.1.62
   S-Adenosyl-L-methionine + 8-Amino-7-oxononanoate <-> S-Adenosyl-4-methylthio-2-oxobutanoate + 7-8-Diaminononanoate  (cytosol)
   Genes: cpk:CP1002_08235

6. 7,8-Diaminononanoate:carbon-dioxide cyclo-ligase, EC 6.3.3.3
   7-8-Diaminononanoate + ATP + CO2 -> Dethiobiotin + ADP + Phosphate + 3 H+  (cytosol)
   Genes: cpl:Cp3995_0993 or sgl:SG1466 or cpl:Cp3995_0990

Genes: dga:DEGR_01000, cpl:Cp3995_0497, cpl:Cp3995_0993, sgl:SG1466, cpl:Cp3995_0990, cpl:Cp3995_1206, cpl:Cp3995_1207, cpk:CP1002_08235